D-Glutamine and D-glutamate metabolism in [Clostridium] phoceensis (metagenomic species pangenome msp_0478)
Subsystem of Gut microbiome atlas model msp_0478, a genome-scale metabolic model of [Clostridium] phoceensis (metagenomic species pangenome msp_0478). It holds 4 reactions.
The model file names no subsystems; reactions are grouped by the subsystem or pathway that their identifiers have in BiGG, VMH, KEGG or MetaCyc, so a group may be only a fragment of its pathway.

- L-Glutamate ⇌ D-Glutamate in the cytosol. L-Glutamate racemase (EC 5.1.1.3), no gene assigned.
- ATP + D-Glutamate + UDP-N-acetylmuramoyl-L-alanine → ADP + Phosphate + H+ + UDP-N-acetylmuramoyl-L-alanyl-D-glutamate in the cytosol. UDP-N-acetylmuramoyl-L-alanine:D-glutamate ligase(ADP-forming) (EC 6.3.2.9), no gene assigned.
- H2O + D-Glutamine → NH3 + D-Glutamate in the cytosol. D-Glutamine amidohydrolase (EC 3.5.1.2, 3.5.1.35, 3.5.1.38), no gene assigned.
- ATP + L-Alanine + UDP-MurNAc → ADP + Phosphate + H+ + UDP-N-acetylmuramoyl-L-alanine in the cytosol. UDP-N-acetylmuramate:L-alanine ligase (ADP-forming) (EC 6.3.2.8), no gene assigned.